AGORA2 Campylobacter coli Z156: Vitamin B12 metabolism
Organism: Campylobacter coli Z156
11 reactions and 2 genes.

1. adenosylcobinamide amidohydrolase, EC 3.5.1.90
   adenosyl-cobyric acid + 1-Aminopropan-2-ol <=> Adenosyl cobinamide + H2O  (cytosol)
   Genes: WP_002781606.1

2. Adenosyl cobinamide kinase, EC 2.7.1.156
   Adenosyl cobinamide + ATP => Adenosyl cobinamide phosphate + ADP + H+  (cytosol)

3. Adenosyl cobinamide phosphate guanyltransferase, EC 2.7.1.156
   Adenosyl cobinamide phosphate + GTP + H+ => Adenosine-GDP-cobinamide + Diphosphate  (cytosol)

4. Adenosylcobalamin 5-phosphate synthase, EC 3.1.3.73
   Adenosine-GDP-cobinamide + N1-(alpha-D-ribosyl)-5,6-dimethylbenzimidazole => Adenosylcobalamin + GMP + H+  (cytosol)

5. Cobinamide adenyltransferase, EC 2.5.1.17
   ATP + Cobinamide + H+ <=> Adenosyl cobinamide + triphosphate(5-)  (cytosol)

6. Oxygen Independent coproporphyrinogen-III oxidase, EC 1.3.99.22
   2 S-Adenosyl-L-methionine + Coproporphyrinogen III => 2 CO2 + 2 5-Deoxyadenosine + 2 L-methionine + Protoporphyrinogen IX  (cytosol)
   Genes: CCO99_RS00545

7. protoporphyrinogen oxidase (anaerobic), EC 1.3.3.4
   3 Fumarate + Protoporphyrinogen IX => Protoporphyrin + 3 Succinate  (cytosol)

8. alpha-ribazole 5-phosphate phosphatase, EC 3.1.3.-
   N1-(5-Phospho-alpha-D-ribosyl)-5,6-dimethylbenzimidazole + H2O => phosphate + N1-(alpha-D-ribosyl)-5,6-dimethylbenzimidazole  (cytosol)

9. uroporphyrinogen methyltransferase, EC 2.1.1.107
   2 S-Adenosyl-L-methionine + Uroporphyrinogen III => 2 S-Adenosyl-L-homocysteine + dihydrosirohydrochlorin + H+  (cytosol)

10. sirohydrochlorin dehydrogenase (NAD), EC 1.3.1.76, 2.1.1.107
   dihydrosirohydrochlorin + NAD+ => H+ + NADH + sirohydrochlorin  (cytosol)

11. sirohydrochlorin ferrochelatase, EC 2.1.1.107, 1.3.1.76, 4.99.1.4
   Fe2+ + sirohydrochlorin => 3 H+ + Siroheme  (cytosol)